matlab_r5 (LabFisUFV/lista-GEM): Biosynthesis of secondary metabolites (part 1 of 2)
Organism: Rhodotorula toruloides
391 reactions and 240 genes.

reaction | equation | compartment | EC | gene rule | PMID
r_0019: 2-dehydropantoate 2-reductase | 2-dehydropantoate + H+ + NADPH -> (R)-pantoate + NADP(+) | cytoplasm | 1.1.1.169 | RHTO_01031 | -
r_0843: pantothenate synthase | (R)-pantoate + ATP + beta-alanine -> (R)-pantothenate + AMP + diphosphate + H+ | cytoplasm | 6.3.2.1 | RHTO_03426 | -
r_0173: aldehyde dehydrogenase (acetaldehyde, NADP) | acetaldehyde + H2O + NADP(+) -> acetate + 2 H+ + NADPH | cytoplasm | 1.2.1.4 | RHTO_04310 or RHTO_04425 or RHTO_05838 | -
r_0112: acetyl-CoA synthetase | acetate + ATP + CoA -> acetyl-CoA + AMP + diphosphate | cytoplasm | 6.2.1.1 | RHTO_08027 | -
r_0024: 2-isopropylmalate synthase | 3-methyl-2-oxobutanoate + acetyl-CoA + H2O -> 2-isopropylmalate + CoA + H+ | cytoplasm | 2.3.3.13 | RHTO_03109 | -
r_0023: 2-isopropylmalate hydratase | 2-isopropylmaleic acid + H2O <-> 2-isopropylmalate | cytoplasm | 4.2.1.33 | RHTO_07040 | -
r_0103: acetyl-CoA C-acetyltransferase | 2 acetyl-CoA -> acetoacetyl-CoA + CoA | cytoplasm | 2.3.1.9 | RHTO_02048 | -
r_0559: hydroxymethylglutaryl CoA synthase | acetoacetyl-CoA + acetyl-CoA + H2O -> 3-hydroxy-3-methylglutaryl-CoA + CoA + H+ | cytoplasm | 2.3.3.10 | RHTO_02305 | -
r_0558: hydroxymethylglutaryl CoA reductase | 3-hydroxy-3-methylglutaryl-CoA + 2 H+ + 2 NADPH -> (R)-mevalonate + CoA + 2 NADP(+) | cytoplasm | 1.1.1.34 | RHTO_04045 | -
r_0735: mevalonate kinase (atp) | (R)-mevalonate + ATP -> (R)-5-phosphomevalonic acid + ADP + H+ | cytoplasm | 2.7.1.36 | RHTO_02122 | -
r_0904: phosphomevalonate kinase | (R)-5-phosphomevalonic acid + ATP -> (R)-5-diphosphomevalonic acid + ADP | cytoplasm | 2.7.4.2 | RHTO_02073 | -
r_0739: mevalonate pyrophoshate decarboxylase | (R)-5-diphosphomevalonic acid + ATP -> ADP + CO2 + isopentenyl diphosphate + phosphate | cytoplasm | 4.1.1.33 | RHTO_06005 | -
r_0355: dimethylallyltranstransferase | isopentenyl diphosphate + prenyl diphosphate(3-) -> diphosphate + geranyl diphosphate | cytoplasm | 2.5.1.1, 2.5.1.10 | RHTO_01660 | -
r_0462: geranyltranstransferase | geranyl diphosphate + isopentenyl diphosphate -> farnesyl diphosphate + diphosphate | cytoplasm | 2.5.1.1, 2.5.1.10 | RHTO_01660 | -
r_0373: farnesyltranstransferase | farnesyl diphosphate + isopentenyl diphosphate -> geranylgeranyl diphosphate + diphosphate | cytoplasm | 2.5.1.-, 2.5.1.1, 2.5.1.10, 2.5.1.29 | RHTO_02504 | -
r_1012: squalene synthase | 2 farnesyl diphosphate + H+ + NADPH -> 2 diphosphate + NADP(+) + squalene | cytoplasm | 2.5.1.21 | RHTO_02590 | -
r_0177: aldehyde dehydrogenase (indole-3-acetaldehyde, NADP) | H2O + indol-3-ylacetaldehyde + NADP(+) -> 2 H+ + indole-3-acetate + NADPH | cytoplasm | 1.2.1.4 | RHTO_04310 or RHTO_04425 or RHTO_05838 | -
r_0466: glucose 6-phosphate dehydrogenase | D-glucose 6-phosphate + NADP(+) -> 6-O-phosphono-D-glucono-1,5-lactone + H+ + NADPH | cytoplasm | 1.1.1.49 | RHTO_07853 | -
r_0091: 6-phosphogluconolactonase | 6-O-phosphono-D-glucono-1,5-lactone + H2O -> 6-phospho-D-gluconate + H+ | cytoplasm | 3.1.1.31 | RHTO_07939 | -
r_0889: phosphogluconate dehydrogenase | 6-phospho-D-gluconate + NADP(+) -> CO2 + D-ribulose 5-phosphate + NADPH | cytoplasm | 1.1.1.44 | RHTO_02788 | -
r_0038: 3,4-dihydroxy-2-butanone-4-phosphate synthase | D-ribulose 5-phosphate -> 2-hydroxy-3-oxobutyl phosphate + formate + H+ | cytoplasm | 4.1.99.12 | RHTO_05534 | -
r_0967: riboflavin synthase | 2-hydroxy-3-oxobutyl phosphate + 5-amino-6-(D-ribitylamino)uracil -> 6,7-dimethyl-8-(1-D-ribityl)lumazine + 2 H2O + phosphate | cytoplasm | 2.5.1.78 | RHTO_04229 | -
r_0968: riboflavin synthase | 2 6,7-dimethyl-8-(1-D-ribityl)lumazine -> 5-amino-6-(D-ribitylamino)uracil + riboflavin | cytoplasm | 2.5.1.9 | RHTO_04903 | -
r_0965: riboflavin kinase | ATP + riboflavin -> ADP + FMN + H+ | cytoplasm | 2.7.1.26 | RHTO_01320 | -
r_0440: FMN adenylyltransferase | ATP + FMN + H+ -> diphosphate + FAD | cytoplasm | 2.7.7.2 | RHTO_00614 | -
r_0982: ribose-5-phosphate isomerase | D-ribulose 5-phosphate <-> ribose-5-phosphate | cytoplasm | 5.3.1.6 | RHTO_06311 | -
r_0907: phosphopentomutase | alpha-D-ribose 1-phosphate(2-) <-> ribose-5-phosphate | cytoplasm | 5.4.2.2, 5.4.2.7 | RHTO_01766 or RHTO_07820 | -
r_0916: phosphoribosylpyrophosphate synthetase | ATP + ribose-5-phosphate -> AMP + H+ + PRPP | cytoplasm | 2.7.6.1 | RHTO_02591 or RHTO_04328 | -
r_0202: anthranilate phosphoribosyltransferase | anthranilate + PRPP -> diphosphate + N-(5-phospho-beta-D-ribosyl)anthranilate | cytoplasm | 2.4.2.18 | RHTO_07763 | -
r_0913: phosphoribosylanthranilate isomerase | N-(5-phospho-beta-D-ribosyl)anthranilate -> 1-(2-carboxyphenylamino)-1-deoxy-D-ribulose 5-phosphate | cytoplasm | 5.3.1.24 | RHTO_02564 | -
r_0566: indole-3-glycerol-phosphate synthase | 1-(2-carboxyphenylamino)-1-deoxy-D-ribulose 5-phosphate + H+ -> 1-C-(indol-3-yl)glycerol 3-phosphate + CO2 + H2O | cytoplasm | 4.1.1.48, 4.1.3.27 | RHTO_02564 | -
r_1055: tryptophan synthase (indoleglycerol phosphate) | 1-C-(indol-3-yl)glycerol 3-phosphate + L-serine -> glyceraldehyde 3-phosphate + H2O + L-tryptophan | cytoplasm | 4.2.1.20 | RHTO_04213 or RHTO_04214 | -
r_0450: fructose-bisphosphate aldolase | D-fructose 1,6-bisphosphate <-> dihydroxyacetone phosphate + glyceraldehyde 3-phosphate | cytoplasm | 4.1.2.13 | RHTO_03043 | -
r_0322: D-fructose 1-phosphate D-glyceraldehyde-3-phosphate-lyase | D-fructose 1-phosphate <-> D-glyceraldehyde + dihydroxyacetone phosphate | cytoplasm | 4.1.2.13 | RHTO_03043 | -
r_0491: glycerol-3-phosphate dehydrogenase (NAD) | dihydroxyacetone phosphate + H+ + NADH -> glycerol 3-phosphate + NAD | cytoplasm | 1.1.1.8 | RHTO_02273 or RHTO_08013 | -
r_0990: sedoheptulose 1,7-bisphosphate D-glyceraldehyde-3-phosphate-lyase | sedoheptulose 1,7-bisphosphate <-> D-erythrose 4-phosphate + dihydroxyacetone phosphate | cytoplasm | 4.1.2.13 | RHTO_03043 | -
r_0042: 3-deoxy-D-arabino-heptulosonate 7-phosphate synthetase | D-erythrose 4-phosphate + H2O + phosphoenolpyruvate -> 7-phospho-2-dehydro-3-deoxy-D-arabino-heptonic acid + phosphate | cytoplasm | 2.5.1.54 | RHTO_02272 or RHTO_03757 | -
r_0040: 3-dehydroquinate synthase | 7-phospho-2-dehydro-3-deoxy-D-arabino-heptonic acid -> 3-dehydroquinate + phosphate | cytoplasm | 1.1.1.25, 2.5.1.19, 2.7.1.71, 4.2.1.10, 4.2.3.4 | RHTO_01057 | -
r_0039: 3-dehydroquinate dehydratase | 3-dehydroquinate -> 3-dehydroshikimate + H2O | cytoplasm | 1.1.1.25, 2.5.1.19, 2.7.1.71, 4.2.1.10, 4.2.3.4 | RHTO_01057 | -
r_0996: shikimate dehydrogenase | 3-dehydroshikimate + H+ + NADPH -> NADP(+) + shikimate | cytoplasm | 1.1.1.25, 2.5.1.19, 2.7.1.71, 4.2.1.10, 4.2.3.4 | RHTO_01057 | -
r_0659: isocitrate dehydrogenase (NADP) | isocitrate + NADP(+) -> 2-oxoglutarate + CO2 + NADPH | cytoplasm | 1.1.1.42 | RHTO_04315 | -
r_0018: 2-aminoadipate transaminase | 2-oxoadipic acid + L-glutamate <-> 2-oxoglutarate + L-2-aminoadipate | cytoplasm | 2.6.1.39, 2.6.1.57, 2.6.1.7 | RHTO_07353 | -
r_0216: aspartate transaminase | 2-oxoglutarate + L-aspartate <-> L-glutamate + oxaloacetate | cytoplasm | 2.6.1.1 | RHTO_00425 | -
r_0469: glutamate decarboxylase | H+ + L-glutamate -> CO2 + gamma-aminobutyrate | cytoplasm | 4.1.1.15 | RHTO_01440 | -
r_0479: glutamyl-tRNA synthetase | ATP + L-glutamate + tRNA(Glu) -> AMP + diphosphate + Glu-tRNA(Glu) | cytoplasm | 6.1.1.17 | RHTO_03621 | -
r_0538: histidinol-phosphate transaminase | 3-(imidazol-4-yl)-2-oxopropyl dihydrogen phosphate + L-glutamate -> 2-oxoglutarate + L-histidinol phosphate | cytoplasm | 2.6.1.9 | RHTO_06254 | -
r_0472: glutamate synthase (NADH2) | 2-oxoglutarate + H+ + L-glutamine + NADH -> 2 L-glutamate + NAD | cytoplasm | 1.4.1.14 | RHTO_00025 | -
r_0663: isoleucine transaminase | 2-oxoglutarate + L-isoleucine <-> (S)-3-methyl-2-oxopentanoate + L-glutamate | cytoplasm | 2.6.1.42 | RHTO_05760 | -
r_0064: 3-methyl-2-oxopentanoate decarboxylase | (S)-3-methyl-2-oxopentanoate + H+ -> 2-methylbutanal + CO2 | cytoplasm | 4.1.1.-, 4.1.1.1, 4.1.1.43, 4.1.1.74 | RHTO_00098 | -
r_0166: aldehyde dehydrogenase (2-methylbutanol, NAD) | 2-methylbutanal + H+ + NADH -> 2-methylbutanol + NAD | cytoplasm | 1.1.1.-, 1.1.1.1, 1.1.1.284 | RHTO_03062 or RHTO_03098 or RHTO_03559 | -
r_0168: aldehyde dehydrogenase (2-methylbutanol, NADP) | 2-methylbutanal + H+ + NADPH -> 2-methylbutanol + NADP(+) | cytoplasm | 1.1.1.-, 1.1.1.2 | RHTO_00641 or RHTO_01922 or RHTO_01930 or RHTO_03963 or RHTO_06555 or RHTO_07249 or RHTO_07889 | -
r_0939: prephenate dehydrogenase (NADP) | NADP(+) + prephenate -> 3-(4-hydroxyphenyl)pyruvate + CO2 + NADPH | cytoplasm | 1.3.1.13 | RHTO_05944 | -
r_1063: tyrosine transaminase | 3-(4-hydroxyphenyl)pyruvate + L-glutamate <-> 2-oxoglutarate + L-tyrosine | cytoplasm | 2.6.1.39, 2.6.1.57 | RHTO_00143 or RHTO_07034 | -
r_0681: L-erythro-4-hydroxyglutamate:2-oxoglutarate aminotransferase | 2-oxoglutarate + erythro-4-hydroxy-L-glutamic acid -> 4-hydroxy-2-oxoglutarate + L-glutamate | cytoplasm | 2.6.1.1 | RHTO_00425 | -
r_0699: leucine transaminase | 2-oxoglutarate + L-leucine <-> 4-methyl-2-oxopentanoate + L-glutamate | cytoplasm | 2.6.1.42 | RHTO_05760 | -
r_0072: 4-methyl-2-oxopentanoate decarboxylase | 4-methyl-2-oxopentanoate + H+ -> 3-methylbutanal + CO2 | cytoplasm | 4.1.1.- | RHTO_00098 | -
r_0179: aldehyde dehydrogenase (isoamyl alcohol, NAD) | 3-methylbutanal + H+ + NADH -> isoamylol + NAD | cytoplasm | 1.1.1.-, 1.1.1.1, 1.1.1.284 | RHTO_03062 or RHTO_03098 or RHTO_03559 | -
r_0181: aldehyde dehydrogenase (isoamyl alcohol, NADP) | 3-methylbutanal + H+ + NADPH -> isoamylol + NADP(+) | cytoplasm | 1.1.1.2 | RHTO_01922 or RHTO_01930 or RHTO_07249 or RHTO_07889 | -
r_0851: phenylalanine transaminase | 2-oxoglutarate + L-phenylalanine <-> keto-phenylpyruvate + L-glutamate | cytoplasm | 2.6.1.39, 2.6.1.57 | RHTO_00143 or RHTO_07034 | -
r_2117: phenylalanine transaminase | L-phenylalanine + pyruvate <-> keto-phenylpyruvate + L-alanine | cytoplasm | 2.6.1.57, 2.6.1.7 | RHTO_07034 | -
r_2118: tryptophan transaminase | keto-phenylpyruvate + L-tryptophan -> indole-3-pyruvate + L-phenylalanine | cytoplasm | 2.6.1.57, 2.6.1.7 | RHTO_07034 | -
r_0567: indole-3-pyruvate decarboxylase | H+ + indole-3-pyruvate -> CO2 + indol-3-ylacetaldehyde | cytoplasm | 4.1.1.-, 4.1.1.1, 4.1.1.43, 4.1.1.74 | RHTO_00098 | -
r_0186: aldehyde dehydrogenase (tryptophol, NAD) | H+ + indol-3-ylacetaldehyde + NADH -> NAD + tryptophol | cytoplasm | 1.1.1.-, 1.1.1.1, 1.1.1.284 | RHTO_03062 or RHTO_03098 or RHTO_03559 | -
r_0156: alanine glyoxylate aminotransferase | glyoxylate + L-alanine -> L-glycine + pyruvate | cytoplasm | 2.6.1.44 | RHTO_05191 | -
r_0502: glycine hydroxymethyltransferase | L-serine + THF <-> 5,10-methylenetetrahydrofolate + H2O + L-glycine | cytoplasm | 2.1.2.1 | RHTO_04131 | -
r_0914: phosphoribosylglycinamidine synthetase | 5-phosphoribosylamine + ATP + L-glycine -> 5-phospho-ribosyl-glycineamide + ADP + H+ + phosphate | cytoplasm | 6.3.3.1, 6.3.4.13 | RHTO_01050 | -
r_0499: glycinamide ribotide transformylase | 10-formyl-THF + 5-phospho-ribosyl-glycineamide -> 5'-phosphoribosyl-N-formylglycineamide + H+ + THF | cytoplasm | 2.1.2.2 | RHTO_01888 | -
r_0079: 5'-phosphoribosylformyl glycinamidine synthetase | 5'-phosphoribosyl-N-formylglycineamide + ATP + H2O + L-glutamine -> 5'-phosphoribosyl-N-formylglycineamidine + ADP + H+ + L-glutamate + phosphate | cytoplasm | 6.3.5.3 | RHTO_02389 | -
r_0855: phopshoribosylaminoimidazole synthetase | 5'-phosphoribosyl-N-formylglycineamidine + ATP -> 5'-phosphoribosyl-5-aminoimidazole + ADP + 2 H+ + phosphate | cytoplasm | 6.3.3.1, 6.3.4.13 | RHTO_01050 | -
r_0911: phosphoribosylaminoimidazole-carboxylase | 5'-phosphoribosyl-5-aminoimidazole + ATP + CO2 + H2O -> ADP + H+ + phosphate + phosphoribosyl-carboxy-aminoimidazole | cytoplasm | 4.1.1.21 | RHTO_02297 | -
r_0908: phosphoribosyl amino imidazolesuccinocarbozamide synthetase | ATP + L-aspartate + phosphoribosyl-carboxy-aminoimidazole -> 5'-phosphoribosyl-4-(N-succinocarboxamide)-5-aminoimidazole + ADP + H+ + phosphate | cytoplasm | 6.3.2.6 | RHTO_04173 | -
r_0151: adenylosuccinate lyase (AICAR) | 5'-phosphoribosyl-4-(N-succinocarboxamide)-5-aminoimidazole -> AICAR + fumarate | cytoplasm | 4.3.2.2 | RHTO_00111 | -
r_0912: phosphoribosylaminoimidazolecarboxamide formyltransferase | 10-formyl-THF + AICAR <-> phosphoribosyl-formamido-carboxamide + THF | cytoplasm | 2.1.2.3, 3.5.4.10 | RHTO_04819 | -
r_0570: inosine monophosphate cyclohydrolase | phosphoribosyl-formamido-carboxamide <-> H2O + IMP | cytoplasm | 2.1.2.3, 3.5.4.10 | RHTO_04819 | -
r_0565: IMP dehydrogenase | H2O + IMP + NAD -> H+ + NADH + xanthosine-5-phosphate | cytoplasm | 1.1.1.205 | RHTO_05912 | -
r_0152: adenylosuccinate lyase | adenylo-succinate <-> AMP + fumarate | cytoplasm | 4.3.2.2 | RHTO_00111 | -
r_0207: argininosuccinate lyase | (N(omega)-L-arginino)succinic acid <-> fumarate + L-arginine | cytoplasm | 4.3.2.1 | RHTO_00558 | -
r_0452: fumarase, cytoplasmic | fumarate + H2O <-> (S)-malate | cytoplasm | 4.2.1.2 | RHTO_05746 | -
r_0714: malate dehydrogenase, cytoplasmic | (S)-malate + NAD <-> H+ + NADH + oxaloacetate | cytoplasm | 1.1.1.37 | RHTO_03745 | -
r_0884: phosphoenolpyruvate carboxykinase | ATP + oxaloacetate -> ADP + CO2 + phosphoenolpyruvate | cytoplasm | 4.1.1.49 | RHTO_07480 | -
r_0065: 3-phosphoshikimate 1-carboxyvinyltransferase | 3-phosphoshikimic acid + phosphoenolpyruvate -> 5-O-(1-carboxyvinyl)-3-phosphoshikimic acid + phosphate | cytoplasm | 1.1.1.25, 2.5.1.19, 2.7.1.71, 4.2.1.10, 4.2.3.4 | RHTO_01057 | -
r_0279: chorismate synthase | 5-O-(1-carboxyvinyl)-3-phosphoshikimic acid -> chorismate + phosphate | cytoplasm | 4.2.3.5 | RHTO_05784 | -
r_0203: anthranilate synthase | chorismate + L-glutamine -> anthranilate + H+ + L-glutamate + pyruvate | cytoplasm | 4.1.3.27 | RHTO_02730 and RHTO_02564 | -
r_0989: saccharopine dehydrogenase (NADP, L-glutamate forming) | H+ + L-allysine + L-glutamate + NADPH -> H2O + L-saccharopine + NADP(+) | cytoplasm | 1.5.1.10 | RHTO_04540 | -
r_0988: saccharopine dehydrogenase (NAD, L-lysine forming) | H2O + L-saccharopine + NAD -> 2-oxoglutarate + H+ + L-lysine + NADH | cytoplasm | 1.5.1.7 | RHTO_03579 | -
r_0819: ornithine transaminase | 2-oxoglutarate + ornithine -> L-glutamate + L-glutamic 5-semialdehyde | cytoplasm | 2.6.1.13 | RHTO_02358 | -
r_1087: valine transaminase | 2-oxoglutarate + L-valine <-> 3-methyl-2-oxobutanoate + L-glutamate | cytoplasm | 2.6.1.42 | RHTO_05760 | -
r_0062: 3-methyl-2-oxobutanoate decarboxylase | 3-methyl-2-oxobutanoate + H+ -> CO2 + isobutyraldehyde | cytoplasm | 4.1.1.-, 4.1.1.1, 4.1.1.43, 4.1.1.74 | RHTO_00098 | -
r_0182: aldehyde dehydrogenase (isobutyl alcohol, NAD) | H+ + isobutyraldehyde + NADH -> isobutanol + NAD | cytoplasm | 1.1.1.-, 1.1.1.1, 1.1.1.284 | RHTO_03062 or RHTO_03098 or RHTO_03559 | -
r_0184: aldehyde dehydrogenase (isobutyl alcohol, NADP) | H+ + isobutyraldehyde + NADPH -> isobutanol + NADP(+) | cytoplasm | 1.1.1.2 | RHTO_01922 or RHTO_01930 or RHTO_07249 or RHTO_07889 | -
r_1056: tryptophan transaminase | 2-oxoglutarate + L-tryptophan -> indole-3-pyruvate + L-glutamate | cytoplasm | 2.6.1.39, 2.6.1.57 | RHTO_00143 or RHTO_07034 | -
r_0959: pyruvate decarboxylase | H+ + pyruvate -> acetaldehyde + CO2 | cytoplasm | 4.1.1.-, 4.1.1.1, 4.1.1.43, 4.1.1.74 | RHTO_00098 | -
r_0095: acetaldehyde condensation | 2 acetaldehyde -> (R)-acetoin | cytoplasm | 4.1.1.-, 4.1.1.1, 4.1.1.43, 4.1.1.74 | RHTO_00098 | -
r_0960: pyruvate decarboxylase (acetoin-forming) | acetaldehyde + H+ + pyruvate -> (R)-acetoin + CO2 | cytoplasm | 4.1.1.-, 4.1.1.1, 4.1.1.43, 4.1.1.74 | RHTO_00098 | -
r_2115: alcohol dehydrogenase, (acetaldehyde to ethanol) | acetaldehyde + H+ + NADH -> ethanol + NAD | cytoplasm | 1.1.1.1 | RHTO_03062 or RHTO_03098 | -
r_0163: alcohol dehydrogenase (ethanol to acetaldehyde) | ethanol + NAD -> acetaldehyde + H+ + NADH | cytoplasm | 1.1.1.1 | RHTO_03062 | -
r_2116: acetaldehyde dehydrogenase | acetaldehyde + H2O + NAD -> acetate + H+ + NADH | cytoplasm | 1.2.1.3 | RHTO0S_21e01882g or RHTO_02062 or RHTO_04310 or RHTO_04425 or RHTO_05680 or RHTO_05838 | -
r_2119: tyrosine transaminase | 3-(4-hydroxyphenyl)pyruvate + L-alanine <-> L-tyrosine + pyruvate | cytoplasm | 2.6.1.57, 2.6.1.7 | RHTO_07034 | -
r_0278: chorismate mutase | chorismate -> prephenate | cytoplasm | 5.4.99.5 | RHTO_03895 | -
r_0938: prephenate dehydratase | H+ + prephenate -> CO2 + H2O + keto-phenylpyruvate | cytoplasm | 4.2.1.51 | RHTO_03474 | -
r_0366: enolase | 2-phospho-D-glyceric acid <-> H2O + phosphoenolpyruvate | cytoplasm | 4.2.1.11 | RHTO_00323 | -
r_0962: pyruvate kinase | ADP + H+ + phosphoenolpyruvate -> ATP + pyruvate | cytoplasm | 2.7.1.40 | RHTO_01610 | -
r_0206: arginase | H2O + L-arginine -> ornithine + urea | cytoplasm | 3.5.3.1 | RHTO_05160 | -
r_0816: ornithine carbamoyltransferase | carbamoyl phosphate + ornithine -> H+ + L-citrulline + phosphate | cytoplasm | 2.1.3.3 | RHTO_06326 | -
r_0208: argininosuccinate synthase | ATP + L-aspartate + L-citrulline <-> (N(omega)-L-arginino)succinic acid + AMP + diphosphate + H+ | cytoplasm | 6.3.4.5 | RHTO_05147 | -
r_0817: ornithine decarboxylase | H+ + ornithine -> CO2 + putrescine | cytoplasm | 4.1.1.17 | RHTO_05034 | -
r_0537: histidinol-phosphatase | H2O + L-histidinol phosphate -> L-histidinol + phosphate | cytoplasm | 3.1.3.15 | RHTO_06924 | -
r_0536: histidinol dehydrogenase | H2O + L-histidinol + 2 NAD -> 3 H+ + L-histidine + 2 NADH | cytoplasm | 1.1.1.23, 3.5.4.19, 3.6.1.31 | RHTO_00518 | -
r_0678: L-aminoadipate-semialdehyde dehydrogenase (NADPH) | ATP + H+ + L-2-aminoadipate + NADPH -> AMP + diphosphate + L-allysine + NADP(+) | cytoplasm | 1.2.1.31, 1.2.1.95, 2.7.8.7 | RHTO_01494 and RHTO_06911 | -
r_0997: shikimate kinase | ATP + shikimate -> 3-phosphoshikimic acid + ADP + H+ | cytoplasm | 1.1.1.25, 2.5.1.19, 2.7.1.71, 4.2.1.10, 4.2.3.4 | RHTO_01057 | -
r_1048: transaldolase | glyceraldehyde 3-phosphate + sedoheptulose 7-phosphate <-> D-erythrose 4-phosphate + D-fructose 6-phosphate | cytoplasm | 2.2.1.2 | RHTO_06955 | -
r_1050: transketolase 2 | D-erythrose 4-phosphate + D-xylulose 5-phosphate <-> D-fructose 6-phosphate + glyceraldehyde 3-phosphate | cytoplasm | 2.2.1.1 | RHTO_03248 or RHTO_03251 | -
r_0467: glucose-6-phosphate isomerase | D-glucose 6-phosphate <-> D-fructose 6-phosphate | cytoplasm | 5.3.1.9 | RHTO_04058 | -
r_0723: mannose-6-phosphate isomerase | D-mannose 6-phosphate <-> D-fructose 6-phosphate | cytoplasm | 5.3.1.8 | RHTO_04622 | -
r_0886: phosphofructokinase | ATP + D-fructose 6-phosphate -> ADP + D-fructose 1,6-bisphosphate + H+ | cytoplasm | 2.7.1.11 | RHTO_00494 | -
r_0449: fructose-bisphosphatase | D-fructose 1,6-bisphosphate + H2O -> D-fructose 6-phosphate + phosphate | cytoplasm | 3.1.3.11 | RHTO_03046 | -
r_0486: glyceraldehyde-3-phosphate dehydrogenase | glyceraldehyde 3-phosphate + NAD + phosphate <-> 1,3-bisphospho-D-glycerate + H+ + NADH | cytoplasm | 1.2.1.12 | RHTO0S_19e00408g or RHTO_01292 or RHTO_03746 | -
r_0356: diphosphoglyceromutase | 1,3-bisphospho-D-glycerate <-> 2,3-bisphospho-D-glyceric acid + H+ | cytoplasm | 5.4.2.11 | RHTO_07773 | -
r_0892: phosphoglycerate kinase | 1,3-bisphospho-D-glycerate + ADP <-> 3-phosphonato-D-glycerate(3-) + ATP | cytoplasm | 2.7.2.3 | RHTO0S_30e00254g or RHTO_00033 | -
r_0893: phosphoglycerate mutase | 3-phosphonato-D-glycerate(3-) <-> 2-phospho-D-glyceric acid | cytoplasm | 5.4.2.11 | RHTO_04793 or RHTO_07535 or RHTO_07773 | -
r_1049: transketolase 1 | D-xylulose 5-phosphate + ribose-5-phosphate <-> glyceraldehyde 3-phosphate + sedoheptulose 7-phosphate | cytoplasm | 2.2.1.1 | RHTO_03248 or RHTO_03251 | -
r_1054: triose-phosphate isomerase | dihydroxyacetone phosphate <-> glyceraldehyde 3-phosphate | cytoplasm | 5.3.1.1 | RHTO_01329 | -
r_0887: phosphofructokinase (s7p) | ATP + sedoheptulose 7-phosphate -> ADP + H+ + sedoheptulose 1,7-bisphosphate | cytoplasm | 2.7.1.11 | RHTO_00494 | -
r_2126: sedoheptulose bisphosphatase | sedoheptulose 1,7-bisphosphate -> phosphate + sedoheptulose 7-phosphate | cytoplasm | 3.1.3.37 | RHTO_05036 | -
r_0225: ATP phosphoribosyltransferase | ATP + PRPP -> 5-phosphoribosyl-ATP + diphosphate | cytoplasm | 2.4.2.17 | RHTO_07750 | -
r_0910: phosphoribosyl-ATP pyrophosphatase | 5-phosphoribosyl-ATP + H2O -> 1-(5-phosphoribosyl)-5'-AMP + diphosphate + H+ | cytoplasm | 1.1.1.23, 3.5.4.19, 3.6.1.31 | RHTO_00514 | -
r_0909: phosphoribosyl-AMP cyclohydrolase | 1-(5-phosphoribosyl)-5'-AMP + H2O -> 1-(5-phospho-D-ribosyl)-5-[(5-phospho-D-ribosylamino)methylideneamino]imidazole-4-carboxamide | cytoplasm | 1.1.1.23, 3.5.4.19, 3.6.1.31 | RHTO_00514 | -
r_0007: 1-(5-phosphoribosyl)-5-[(5-phosphoribosylamino)methylideneamino)imidazole-4-carboxamide isomerase | 1-(5-phospho-D-ribosyl)-5-[(5-phospho-D-ribosylamino)methylideneamino]imidazole-4-carboxamide -> 5-[(5-phospho-1-deoxy-D-ribulos-1-ylamino)methylideneamino]-1-(5-phospho-D-ribosyl)imidazole-4-carboxamide | cytoplasm | 5.3.1.16 | RHTO_00551 | -
r_0563: Imidazole-glycerol-3-phosphate synthase | 5-[(5-phospho-1-deoxy-D-ribulos-1-ylamino)methylideneamino]-1-(5-phospho-D-ribosyl)imidazole-4-carboxamide + L-glutamine -> AICAR + D-erythro-1-(imidazol-4-yl)glycerol 3-phosphate + H+ + L-glutamate | cytoplasm | 2.4.2.-, 4.1.3.- | RHTO_00280 | -
r_0564: imidazoleglycerol-phosphate dehydratase | D-erythro-1-(imidazol-4-yl)glycerol 3-phosphate -> 3-(imidazol-4-yl)-2-oxopropyl dihydrogen phosphate + H2O | cytoplasm | 4.2.1.19 | RHTO_02077 | -
r_0527: guanine phosphoribosyltransferase | guanine + PRPP -> diphosphate + GMP | cytoplasm | 2.4.2.8 | RHTO_04846 | -
r_0562: hypoxanthine phosphoribosyltransferase (Hypoxanthine) | hypoxanthine + PRPP -> diphosphate + IMP | cytoplasm | 2.4.2.8 | RHTO_04846 | -
r_0915: phosphoribosylpyrophosphate amidotransferase | H2O + L-glutamine + PRPP -> 5-phosphoribosylamine + diphosphate + L-glutamate | cytoplasm | 2.4.2.14 | RHTO_02924 | -
r_0984: ribulose 5-phosphate 3-epimerase | D-ribulose 5-phosphate <-> D-xylulose 5-phosphate | cytoplasm | 5.1.3.1 | RHTO_05984 | -
r_0667: isopentenyl-diphosphate D-isomerase | isopentenyl diphosphate <-> prenyl diphosphate(3-) | cytoplasm | 5.3.3.2 | RHTO_05138 | -
r_0736: mevalonate kinase (ctp) | (R)-mevalonate + CTP -> (R)-5-phosphomevalonic acid + CDP + H+ | cytoplasm | 2.7.1.36 | RHTO_02122 | -
r_0795: nucleoside diphosphate kinase | ATP + CDP -> ADP + CTP | cytoplasm | 2.7.4.6 | RHTO_03292 | -
r_0737: mevalonate kinase (gtp) | (R)-mevalonate + GTP -> (R)-5-phosphomevalonic acid + GDP + H+ | cytoplasm | 2.7.1.36 | RHTO_02122 | -
r_0738: mevalonate kinase (UTP) | (R)-mevalonate + UTP -> (R)-5-phosphomevalonic acid + H+ + UDP | cytoplasm | 2.7.1.36 | RHTO_02122 | -
r_0109: acetyl-CoA carboxylase, reaction | acetyl-CoA + ATP + bicarbonate -> ADP + H+ + malonyl-CoA + phosphate | cytoplasm | 6.3.4.14 | RHTO_02161 and RHTO_02004 | -
r_0716: malate synthase | acetyl-CoA + glyoxylate + H2O -> (S)-malate + CoA + H+ | cytoplasm | 2.3.3.9 | RHTO_01459 | -
r_0020: 2-deoxy-D-arabino-heptulosonate 7-phosphate synthetase | D-erythrose 4-phosphate + H2O + phosphoenolpyruvate -> 7-phospho-2-dehydro-3-deoxy-D-arabino-heptonic acid + phosphate | mitochondrion | 2.5.1.54 | RHTO_02272 or RHTO_03757 | -
r_0022: 2-hexaprenyl-6-methoxyphenol monooxygenase | 2-hexaprenyl-6-methoxyphenol + oxygen -> 2-hexaprenyl-6-methoxy-1,4-benzoquinone + H2O | mitochondrion | 1.14.13.-, 2.1.1.114, 2.1.1.201, 2.1.1.64, 2.7.-.- | RHTO_06687 and RHTO_03730 and RHTO_05146 and RHTO_00339 and RHTO_06918 and RHTO_00813 and RHTO_01107 | -
r_0021: 2-hexaprenyl-6-methoxy-1,4-benzoquinone methyltransferase | 2-hexaprenyl-6-methoxy-1,4-benzoquinone + S-adenosyl-L-methionine -> 2-hexaprenyl-6-methoxy-3-methyl-1,4-benzoquinone + H+ + S-adenosyl-L-homocysteine | mitochondrion | 1.14.13.-, 2.1.1.114, 2.1.1.201, 2.1.1.64, 2.7.-.- | RHTO_06687 and RHTO_03730 and RHTO_05146 and RHTO_00339 and RHTO_06918 and RHTO_00813 and RHTO_01107 | -
r_0963: quinone oxidoreductase | 2-hexaprenyl-6-methoxy-3-methyl-1,4-benzoquinone + H+ + NADH + oxygen -> 2-hexaprenyl-5-hydroxy-6-methoxy-3-methyl-1,4-benzoquinone + H2O + NAD | mitochondrion | 1.14.13.-, 2.1.1.114, 2.1.1.201, 2.1.1.64, 2.7.-.- | RHTO_06687 and RHTO_03730 and RHTO_05146 and RHTO_00339 and RHTO_06918 and RHTO_00813 and RHTO_01107 | -
r_0532: hexaprenyldihydroxybenzoate methyltransferase | 2-hexaprenyl-5-hydroxy-6-methoxy-3-methyl-1,4-benzoquinone + H+ + S-adenosyl-L-methionine -> S-adenosyl-L-homocysteine + ubiquinol-6 | mitochondrion | 1.14.13.-, 2.1.1.114, 2.1.1.201, 2.1.1.64, 2.7.-.- | RHTO_06687 and RHTO_03730 and RHTO_05146 and RHTO_00339 and RHTO_06918 and RHTO_00813 and RHTO_01107 | -
r_0030: 2-oxo-4-methyl-3-carboxypentanoate decarboxylation | (2S)-2-isopropyl-3-oxosuccinate + H+ -> 4-methyl-2-oxopentanoate + CO2 | mitochondrion | 2.6.1.42 | RHTO_08045 | -
r_0700: leucine transaminase | 2-oxoglutarate + L-leucine <-> 4-methyl-2-oxopentanoate + L-glutamate | mitochondrion | 2.6.1.42 | RHTO_08045 | -
r_0118: acteylornithine transaminase | 2-acetamido-5-oxopentanoate + L-glutamate -> 2-oxoglutarate + N(2)-acetyl-L-ornithine | mitochondrion | 2.6.1.11 | RHTO_07003 | -
r_0664: isoleucine transaminase | 2-oxoglutarate + L-isoleucine <-> (S)-3-methyl-2-oxopentanoate + L-glutamate | mitochondrion | 2.6.1.42 | RHTO_08045 | -
r_0217: aspartate transaminase | L-glutamate + oxaloacetate -> 2-oxoglutarate + L-aspartate | mitochondrion | 2.6.1.1 | RHTO_01027 | -
r_0682: L-erythro-4-hydroxyglutamate:2-oxoglutarate aminotransferase | 2-oxoglutarate + erythro-4-hydroxy-L-glutamic acid -> 4-hydroxy-2-oxoglutarate + L-glutamate | mitochondrion | 2.6.1.1 | RHTO_01027 | -
r_0480: glutamyl-tRNA synthetase | ATP + L-glutamate + tRNA(Glu) -> AMP + diphosphate + Glu-tRNA(Glu) | mitochondrion | 6.1.1.17 | RHTO_08004 | -
r_0761: N-acteylglutamate synthase | acetyl-CoA + L-glutamate -> CoA + H+ + N-acetyl-L-glutamate | mitochondrion | 2.3.1.1, 2.3.1.35 | RHTO_05134 | -
r_0115: acetylglutamate kinase | ATP + N-acetyl-L-glutamate -> ADP + N-acetyl-L-gamma-glutamyl phosphate | mitochondrion | 1.2.1.38, 2.7.2.8 | RHTO_01392 | -
r_0759: N-acetyl-g-glutamyl-phosphate reductase | H+ + N-acetyl-L-gamma-glutamyl phosphate + NADPH -> 2-acetamido-5-oxopentanoate + NADP(+) + phosphate | mitochondrion | 1.2.1.38, 2.7.2.8 | RHTO_01392 | -
r_0175: aldehyde dehydrogenase (acetylaldehyde, NADP) | acetaldehyde + H2O + NADP(+) -> acetate + 2 H+ + NADPH | mitochondrion | 1.2.1.5 | RHTO_02062 or RHTO_04310 or RHTO_04425 or RHTO_05838 | -
r_0113: acetyl-CoA synthetase | acetate + ATP + CoA -> acetyl-CoA + AMP + diphosphate | mitochondrion | 6.2.1.1 | RHTO_08027 | -
r_0025: 2-isopropylmalate synthase | 3-methyl-2-oxobutanoate + acetyl-CoA + H2O -> 2-isopropylmalate + CoA + H+ | mitochondrion | 2.3.3.13 | RHTO_03109 | -
r_0104: acetyl-CoA C-acetyltransferase | 2 acetyl-CoA -> acetoacetyl-CoA + CoA | mitochondrion | 2.3.1.9 | RHTO_02048 | -
r_0560: hydroxymethylglutaryl CoA synthase | acetoacetyl-CoA + acetyl-CoA + H2O -> 3-hydroxy-3-methylglutaryl-CoA + CoA + H+ | mitochondrion | 2.3.3.10 | RHTO_02305 | -
r_0108: acetyl-Coa carboxylase | acetyl-CoA + ATP + bicarbonate -> ADP + H+ + malonyl-CoA + phosphate | mitochondrion | 6.3.4.14, 6.4.1.2 | RHTO_02004 | -
r_0300: citrate synthase | acetyl-CoA + H2O + oxaloacetate -> citrate + CoA + H+ | mitochondrion | 2.3.3.1 | RHTO_06406 | -
r_0302: citrate to cis-aconitate(3-) | citrate <-> cis-aconitate + H2O | mitochondrion | 4.2.1.3 | RHTO_00539 or RHTO_08030 | -
r_0280: cis-aconitate(3-) to isocitrate | cis-aconitate + H2O <-> isocitrate | mitochondrion | 4.2.1.3 | RHTO_00539 or RHTO_08030 | -
r_0658: isocitrate dehydrogenase (NAD+) | isocitrate + NAD -> 2-oxoglutarate + CO2 + NADH | mitochondrion | 1.1.1.41 | RHTO_01289 or RHTO_01290 | -
r_0832: oxoglutarate dehydrogenase (lipoamide) | 2-oxoglutarate + H+ + lipoamide -> CO2 + S(8)-succinyldihydrolipoamide | mitochondrion | 1.2.4.2, 1.8.1.4, 2.3.1.61 | RHTO_02312 and RHTO_07893 and RHTO_07860 | -
r_0831: oxoglutarate dehydrogenase (dihydrolipoamide S-succinyltransferase) | CoA + S(8)-succinyldihydrolipoamide -> dihydrolipoamide + succinyl-CoA | mitochondrion | 1.2.4.2, 1.8.1.4, 2.3.1.61 | RHTO_02312 and RHTO_07893 and RHTO_07860 | -
r_0505: glycine-cleavage complex (lipoamide) | dihydrolipoamide + NAD -> H+ + lipoamide + NADH | mitochondrion | 1.2.4.2, 1.4.4.2, 1.8.1.4, 2.1.2.10, 2.3.1.61 | (RHTO_02312 and RHTO_07893 and RHTO_04225) or (RHTO_02312 and RHTO_07893 and RHTO_07860) or (RHTO_02808 and RHTO_01709 and RHTO_07893 and RHTO_06925) or RHTO_07860 | -
r_0504: glycine-cleavage complex (lipoamide) | H+ + L-glycine + lipoamide -> CO2 + S(8)-aminomethyldihydrolipoamide | mitochondrion | 1.4.4.2, 1.8.1.4, 2.1.2.10 | RHTO_02808 and RHTO_01709 and RHTO_07893 and RHTO_06925 | -
r_0509: glycine-cleavage system (lipoamide) | S(8)-aminomethyldihydrolipoamide + THF -> 5,10-methylenetetrahydrofolate + ammonium + dihydrolipoamide | mitochondrion | 1.4.4.2, 1.8.1.4, 2.1.2.10 | RHTO_02808 and RHTO_01709 and RHTO_07893 and RHTO_06925 | -
r_0063: 3-methyl-2-oxobutanoate hydroxymethyltransferase | 3-methyl-2-oxobutanoate + 5,10-methylenetetrahydrofolate + H2O -> 2-dehydropantoate + THF | mitochondrion | 2.1.2.11 | RHTO_06605 | -
r_0501: glycine cleavage system | L-glycine + NAD + THF -> 5,10-methylenetetrahydrofolate + ammonium + CO2 + NADH | mitochondrion | 1.4.4.2, 1.8.1.4, 2.1.2.10 | RHTO_02808 and RHTO_01709 and RHTO_07893 and RHTO_06925 | -
r_0503: glycine hydroxymethyltransferase | L-serine + THF <-> 5,10-methylenetetrahydrofolate + H2O + L-glycine | mitochondrion | 2.1.2.1 | RHTO_04131 | -
r_0081: 5-aminolevulinate synthase | H+ + L-glycine + succinyl-CoA -> 5-aminolevulinate + CO2 + CoA | mitochondrion | 2.3.1.37 | RHTO_02047 | -
r_0506: glycine-cleavage complex (lipoylprotein) | H+ + L-glycine + lipoylprotein -> CO2 + S(8)-aminomethyldihydrolipoylprotein | mitochondrion | 1.4.4.2, 1.8.1.4, 2.1.2.10 | RHTO_02808 and RHTO_01709 and RHTO_07893 and RHTO_06925 | -
r_0507: glycine-cleavage complex (lipoylprotein) | S(8)-aminomethyldihydrolipoylprotein + THF -> 5,10-methylenetetrahydrofolate + ammonium + dihydrolipoylprotein | mitochondrion | 1.4.4.2, 1.8.1.4, 2.1.2.10 | RHTO_02808 and RHTO_01709 and RHTO_07893 and RHTO_06925 | -
r_0508: glycine-cleavage complex (lipoylprotein) | dihydrolipoylprotein + NAD -> H+ + lipoylprotein + NADH | mitochondrion | 1.4.4.2, 1.8.1.4, 2.1.2.10 | RHTO_02808 and RHTO_01709 and RHTO_07893 and RHTO_06925 | -
r_1022: succinate-CoA ligase (ADP-forming) | ADP + phosphate + succinyl-CoA -> ATP + CoA + succinate | mitochondrion | 6.2.1.5 | RHTO_05264 and RHTO_01205 | -
r_1021: succinate dehydrogenase (ubiquinone-6) | succinate + ubiquinone-6 <-> fumarate + ubiquinol-6 | mitochondrion | 1.3.5.1 | RHTO_00723 and RHTO_05714 and RHTO_00534 and RHTO_06068 | -
r_0451: fumarase | fumarate + H2O <-> (S)-malate | mitochondrion | 4.2.1.2 | RHTO_05746 | -
r_0713: malate dehydrogenase | (S)-malate + NAD <-> H+ + NADH + oxaloacetate | mitochondrion | 1.1.1.37 | RHTO_04363 | -
r_0028: 2-methylcitrate synthase | H2O + oxaloacetate + propionyl-CoA -> 2-methylcitrate + CoA + H+ | mitochondrion | 2.3.3.1 | RHTO_06409 | -
r_1088: valine transaminase, mitochondiral | 2-oxoglutarate + L-valine <-> 3-methyl-2-oxobutanoate + L-glutamate | mitochondrion | 2.6.1.42 | RHTO_08045 | -
r_0818: ornithine transacetylase | L-glutamate + N(2)-acetyl-L-ornithine -> N-acetyl-L-glutamate + ornithine | mitochondrion | 2.3.1.1, 2.3.1.35 | RHTO_05134 | -
r_2131: isocitrate dehydrogenase | isocitrate + NADP(+) -> 2-oxoglutarate + CO2 + NADPH | mitochondrion | 1.1.1.42 | RHTO_04315 | -
r_0178: aldehyde dehydrogenase (indole-3-acetaldehyde, NADP) | H2O + indol-3-ylacetaldehyde + NADP(+) -> 2 H+ + indole-3-acetate + NADPH | mitochondrion | 1.2.1.5 | RHTO_02062 or RHTO_04310 or RHTO_04425 or RHTO_05838 | -
r_0060: 3-isopropylmalate dehydratase | (2R,3S)-3-isopropylmalate <-> 2-isopropylmaleic acid + H2O | cytoplasm | 4.2.1.33 | RHTO_07040 | -
r_0061: 3-isopropylmalate dehydrogenase | (2R,3S)-3-isopropylmalate + NAD -> (2S)-2-isopropyl-3-oxosuccinate + H+ + NADH | cytoplasm | 1.1.1.85 | RHTO_07196 | -
r_0029: 2-oxo-4-methyl-3-carboxypentanoate decarboxylation | (2S)-2-isopropyl-3-oxosuccinate + H+ -> 4-methyl-2-oxopentanoate + CO2 | cytoplasm | 2.6.1.42 | RHTO_05760 | -
r_0069: 4-hydroxy-L-threonine synthase | 4-(phosphonooxy)-L-threonine + H2O -> 4-hydroxy-L-threonine + phosphate | cytoplasm | 4.2.3.1 | RHTO_03928 | -
r_0100: acetyl-CoA C-acyltransferase (palmitoyl-CoA) | 3-oxooctadecanoyl-CoA + CoA -> acetyl-CoA + palmitoyl-CoA | peroxisome | 2.3.1.16 | RHTO_00300 or RHTO_02848 or RHTO_07118 | -
r_0301: citrate synthase, peroxisomal | acetyl-CoA + H2O + oxaloacetate -> citrate + CoA + H+ | peroxisome | 2.3.3.16 | RHTO_07345 | -